AGORA2 Staphylococcus aureus M0460: Pentose phosphate pathway
Organism: Staphylococcus aureus M0460
20 reactions and 19 genes.

1. Deoxyribokinase, EC 2.7.1.15
   ATP + 2-deoxy-D-ribose -> 2-deoxy-D-ribose 5-phosphate(2-) + ADP + H+  (cytosol)
   Genes: B965_RS16380

2. 2-Deoxy-D-ribose-5-phosphate acetaldehyde-lyase, EC 4.1.2.4
   2-deoxy-D-ribose 5-phosphate(2-) <-> Acetaldehyde + Glyceraldehyde 3-phosphate  (cytosol)
   Genes: B965_RS15740 or B965_RS12250

3. Transaldolase, EC 2.2.1.2
   Glyceraldehyde 3-phosphate + Sedoheptulose 7-phosphate <-> D-Erythrose 4-phosphate + D-Fructose 6-phosphate  (cytosol)
   Genes: 1224932.3.1209_41.peg

4. Sedoheptulose 1,7-bisphosphate D-glyceraldehyde-3-phosphate-lyase, EC 4.1.2.13
   Sedoheptulose 1,7-bisphosphate <-> Dihydroxyacetone phosphate + D-Erythrose 4-phosphate  (cytosol)
   Genes: B965_RS12190 or B965_RS14565

5. Transketolase, EC 2.2.1.1
   D-Erythrose 4-phosphate + D-xylulose 5-phosphate(2-) <-> D-Fructose 6-phosphate + Glyceraldehyde 3-phosphate  (cytosol)
   Genes: 1224932.3.779_42.peg

6. Transketolase, EC 2.2.1.1
   alpha-D-Ribose 5-phosphate + D-xylulose 5-phosphate(2-) <-> Glyceraldehyde 3-phosphate + Sedoheptulose 7-phosphate  (cytosol)
   Genes: 1224932.3.779_42.peg

7. ATPSedoheptulose 7-phosphate 1-phosphotransferase, EC 2.7.1.11
   ATP + Sedoheptulose 7-phosphate -> ADP + H+ + Sedoheptulose 1,7-bisphosphate  (cytosol)
   Genes: B965_RS09685

8. 2-Deoxy-D-Ribose 1-Phosphate 1, 5-Phosphomutase Ec:5.4.2.7
   2-Deoxy-D-ribose 1-phosphate <-> 2-deoxy-D-ribose 5-phosphate(2-)  (cytosol)
   Genes: B965_RS15745

9. glucose 6-phosphate dehydrogenase
   D-Glucose 6-phosphate + NADP+ -> 6-phospho-D-glucono-1,5-lactone + H+ + NADPH  (cytosol)
   Genes: B965_RS08750

10. 6-Phosphogluconolactonase, EC 3.1.1.31
   6-phospho-D-glucono-1,5-lactone + H2O -> 6-Phospho-D-gluconate + H+  (cytosol)
   Genes: 1224932.3.1420_32.peg

11. Phosphogluconate Dehydrogenase, EC 1.1.1.351, 1.1.1.44
   6-Phospho-D-gluconate + NADP+ -> CO2 + NADPH + D-ribulose 5-phosphate(2-)  (cytosol)
   Genes: 1224932.3.946_18.peg

12. Ribulose 5-Phosphate 3-Epimerase, EC 5.1.3.1
   D-ribulose 5-phosphate(2-) <-> D-xylulose 5-phosphate(2-)  (cytosol)
   Genes: B965_RS07355

13. Ribose-5-Phosphate Isomerase, EC 5.3.1.6
   alpha-D-Ribose 5-phosphate <-> D-ribulose 5-phosphate(2-)  (cytosol)
   Genes: B965_RS13230

14. gluconokinase, EC 2.7.1.12
   ATP + D-gluconate -> 6-Phospho-D-gluconate + ADP + H+  (cytosol)
   Genes: B965_RS14055

15. Phosphopentomutase, EC 5.4.2.-, 5.4.2.2, 5.4.2.7
   alpha-D-Ribose 1-phosphate <-> alpha-D-Ribose 5-phosphate  (cytosol)
   Genes: B965_RS15745

16. Phosphoribosylpyrophosphate Synthetase, EC 2.7.6.1
   ATP + alpha-D-Ribose 5-phosphate <-> AMP + H+ + 5-Phospho-alpha-D-ribose 1-diphosphate  (cytosol)
   Genes: B965_RS17405

17. Ribokinase, EC 2.7.1.15
   ATP + D-ribose -> ADP + H+ + alpha-D-Ribose 5-phosphate  (cytosol)
   Genes: B965_RS16380

18. D-Ribulokinase, EC 2.7.1.47
   ATP + D-ribulose -> ADP + H+ + D-ribulose 5-phosphate(2-)  (cytosol)
   Genes: B965_RS04265

19. L-ribulokinase (L-ribulose), EC 2.7.1.16
   ATP + L-Ribulose -> ADP + H+ + L-Ribulose 5-phosphate  (cytosol)
   Genes: B965_RS04265

20. Xylitol Dehydrogenase (D-Xyulose-Forming), EC 1.1.1.9
   NAD+ + xylitol <-> H+ + NADH + D-xylulose  (cytosol)
   Genes: B965_RS16320 or B965_RS16300

Genes: B965_RS16380, B965_RS15740, B965_RS12250, B965_RS12190, B965_RS14565, B965_RS08750, 1224932.3.946_18.peg, B965_RS14055, B965_RS09685, 1224932.3.1420_32.peg, B965_RS15745, B965_RS17405, B965_RS04265, B965_RS07355, B965_RS13230, 1224932.3.1209_41.peg, 1224932.3.779_42.peg, B965_RS16320, B965_RS16300